Organism: Homo sapiens
Category: Metabolite Pathway / Metabolic

Description:
A triglyceride (TG, triacylglycerol, TAG, or triacylglyceride) is an ester derived from glycerol and three fatty acids. Triglycerides are the main constituents of body fat in humans and other animals, as well as vegetable fat. They are also present in the blood to enable the bidirectional transference of adipose fat and blood glucose from the liver, and are a major component of human skin oils. (Wikipedia) De novo biosynthesis of triglycerides is also known as the phosphatidic acid pathway, and it is mainly associated with the liver and adipose tissue. All membrane-localized enzymes are coloured dark green in the image. First, dihydroxyacetone phosphate (or glycerone phosphate) from glycolysis is used by the cytosolic enzyme glycerol-3-phosphate dehydrogenase [NAD(+)] to synthesize sn-glycerol 3-phosphate. Second, the mitochondrial outer membrane enzyme glycerol-3-phosphate acyltransferase esterifies an acyl-group to the sn-1 position of sn-glycerol 3-phosphate to form 1-acyl-sn-glycerol 3-phosphate (lysophosphatidic acid or LPA). The next three steps are localized to the endoplasmic reticulum membrane. The enzyme 1-acyl-sn-glycerol-3-phosphate acyltransferase converts LPA into phosphatidic acid (1,2-diacyl-sn-glycerol 3-phosphate) by esterifying an acyl-group to the sn-2 position of the glycerol backbone. Next, magnesium-dependent phosphatidate phosphatase catalyzes the conversion of phosphatidic acid into diacylglycerol. Last, the enzyme diacylglycerol O-acyltransferase synthesizes triacylglycerol from diacylglycerol and a fatty acyl-CoA.

Proteins:
Glycerol-3-phosphate acyltransferase 1, mitochondrial (GPAM, Q9HCL2); Glycerol-3-phosphate dehydrogenase [NAD(+)], cytoplasmic (GPD1, P21695); 1-acyl-sn-glycerol-3-phosphate acyltransferase alpha (AGPAT1, Q99943); Diacylglycerol O-acyltransferase 1 (DGAT1, O75907); Phosphatidate phosphatase LPIN1 (LPIN1, Q14693)

Metabolites:
Coenzyme A; DG(24:0/20:5(5Z,8Z,11Z,14Z,17Z)/0:0); Dihydroxyacetone phosphate; Eicosapentaenoyl-CoA; Glycerol 3-phosphate; Hydrogen Ion; LPA(24:0/0:0); NAD; NADH; PA(24:0/20:5(5Z,8Z,11Z,14Z,17Z)); Phosphate; TG(24:0/20:5(5Z,8Z,11Z,14Z,17Z)/20:5(5Z,8Z,11Z,14Z,17Z)); Tetracosanoyl-CoA; Water

Reactions and transport:
1. NADH + Dihydroxyacetone phosphate + Hydrogen Ion => NAD + Glycerol 3-phosphate; enzyme: Glycerol-3-phosphate dehydrogenase [NAD(+)], cytoplasmic (GPD1)
2. Tetracosanoyl-CoA + Glycerol 3-phosphate => Coenzyme A + LPA(24:0/0:0); enzyme: Glycerol-3-phosphate acyltransferase 1, mitochondrial (GPAM)
3. Eicosapentaenoyl-CoA + LPA(24:0/0:0) => Coenzyme A + PA(24:0/20:5(5Z,8Z,11Z,14Z,17Z)); enzyme: 1-acyl-sn-glycerol-3-phosphate acyltransferase alpha (AGPAT1)
4. PA(24:0/20:5(5Z,8Z,11Z,14Z,17Z)) + Water => DG(24:0/20:5(5Z,8Z,11Z,14Z,17Z)/0:0) + Phosphate; enzyme: Phosphatidate phosphatase LPIN1 (LPIN1)
5. DG(24:0/20:5(5Z,8Z,11Z,14Z,17Z)/0:0) + Eicosapentaenoyl-CoA => Coenzyme A + TG(24:0/20:5(5Z,8Z,11Z,14Z,17Z)/20:5(5Z,8Z,11Z,14Z,17Z)); enzyme: Diacylglycerol O-acyltransferase 1 (DGAT1)

Linked pathways:
Glycolysis via Dihydroxyacetone phosphate

References:
PMID 18238778, PMID 21873652, PMID 16214399, PMID 8944226, PMID 24549054, PMID 7772607, PMID 14702039, PMID 17974005

Pathway: De Novo Triacylglycerol Biosynthesis TG(24:0/20:5(5Z,8Z,11Z,14Z,17Z)/20:5(5Z,8Z,11Z,14Z,17Z)) (SMP0020594, PW021469)